One subsystem of Genome-scale model of Yarrowia lipolytica W29 (yhong075-sketch/iyali26_gem), a genome-scale metabolic model of Yarrowia lipolytica: 7 reactions and 10 genes.

- H2O + oxygen + Dopamine → ammonium + hydrogen peroxide + 3,4-Dihydroxyphenylacetaldehyde + H+_p+1 in the cytoplasm. 4-(2-Aminoethyl)-1,2-benzenediol:oxygen oxidoreductase(deaminating)(flavin-containing) (EC 1.4.3.-), encoded by YALI1_C25512g [YALI1C25512g] or YALI1_C31510g [YALI1C31510g].
- H2O + NAD + 3,4-Dihydroxyphenylacetaldehyde → H+_p+1 + NADH + 3,4-Dihydroxyphenylacetate in the cytoplasm. 3,4-Dihydroxyphenylacetaldehyde:NAD+ oxidoreductase (EC 1.2.1.3, 1.2.1.5, 1.2.1.29, 1.2.1.39), encoded by YALI1_D10197g [YALI1D10197g] or YALI1_F06858g [YALI1F06858g].
- S-adenosyl-L-methionine + 3,4-Dihydroxyphenylacetate → S-adenosyl-L-homocysteine + Homovanillate + H+_p+1 in the cytoplasm. S-Adenosyl-L-methionine:catechol O-methyltransferase (EC 2.1.1.6), encoded by YALI1_B04589g [YALI1B04589g].
- S-adenosyl-L-methionine + 3,4-dihydroxyphenylethyleneglycol → S-adenosyl-L-homocysteine + 3-methoxy-4-hydroxyphenylethyleneglycol in the cytoplasm. S-Adenosyl-L-methionine:catechol O-methyltransferase (EC 2.1.1.6), encoded by YALI1_B04589g [YALI1B04589g].
- NAD + 3,4-dihydroxyphenylethyleneglycol → H+_p+1 + NADH + 3,4-dihydroxymandelaldehyde in the cytoplasm. 3,4-dihydroxyphenylethyleneglycol:NAD+ oxidoreductase (EC 1.1.1.1, 1.1.1.284), encoded by COBRAProtein119 [YALI1A15227g] or YALI1_A16292g [YALI1A16292g] or YALI1_D33961g [YALI1D33961g] or COBRAProtein123 [YALI1E21128g] or YALI1_F13170g [YALI1F13170g].
- H2O + NAD + 3,4-dihydroxymandelaldehyde → H+_p+1 + NADH + 3,4-dihydroxymandelate in the cytoplasm. 3,4-Dihydroxymandelaldehyde:NAD+ oxidoreductase (EC 1.2.1.3, 1.2.1.5), encoded by YALI1_D10197g [YALI1D10197g] or YALI1_F06858g [YALI1F06858g].
- S-adenosyl-L-methionine + 3,4-dihydroxymandelate → S-adenosyl-L-homocysteine + 3-methoxy-4-hydroxymandelate in the cytoplasm. S-Adenosyl-L-methionine:catechol O-methyltransferase (EC 2.1.1.6), encoded by YALI1_B04589g [YALI1B04589g].

Subsystem: Tyrosine metabolism